Path2Models BMID000000140459: Caprolactam degradation
Organism: Bifidobacterium longum (strain NCC 2705)
1 reaction and 1 gene.
The model assigns no subsystems; reactions are grouped by the KEGG pathway of their KEGG reaction, so a group may be only a fragment of its pathway. Arrows are two-way because the pipeline did not curate directions.

reaction | equation | compartment | EC | gene rule | PMID
(S)-3-hydroxyacyl-CoA:NAD+ oxidoreductase | H(+) + NADH(2-) + 3-oxoadipyl-CoA(5-) <-> 3-hydroxyadipyl-CoA + NAD(+) | intracellular | 1.1.1.157, 1.1.1.35 | BL0058 | -